Inositol phosphate metabolism in [Eubacterium] cylindroides T2-87
Subsystem of Path2Models BMID000000142305, a genome-scale metabolic model of [Eubacterium] cylindroides T2-87. It holds 1 reaction and 1 gene.
The model assigns no subsystems; reactions are grouped by the KEGG pathway of their KEGG reaction, so a group may be only a fragment of its pathway. Arrows are two-way because the pipeline did not curate directions.

- glycerone phosphate <-> D-glyceraldehyde 3-phosphate in the intracellular. D-glyceraldehyde-3-phosphate aldose-ketose-isomerase (EC 5.3.1.1), encoded by EC1_07560.